C5-branched dibasic acid metabolism in Mus musculus
Subsystem of rFASTCORMICS_Mouse_brain (BaloniLab/iMiceBrain), a genome-scale metabolic model of Mus musculus. It holds 4 reactions and 3 genes.

1. Itaconate--CoA ligase (GDP-forming), mitochondrial, EC 6.2.1.4
   CoA + GTP + Itaconic Acid <=> Orthophosphate + GDP + Itaconyl Coenzyme A  (mitochondrion)
   Genes: Suclg1 and Suclg2

2. Mesaconate--CoA ligase (GDP-forming)
   CoA + GTP + Mesaconate <=> Orthophosphate + GDP + Mesaconyl Coenzyme A  (mitochondrion)
   Genes: Suclg1 and Suclg2

3. Itaconate  CoA ligase  ADP forming   mitochondrial, EC 6.2.1.5
   CoA + ATP + Itaconic Acid => ADP + Orthophosphate + Itaconyl Coenzyme A  (mitochondrion)
   Genes: Suclg1 and Sucla2

4. Mesaconate--CoA ligase (ADP-forming), mitochondrial
   CoA + ATP + Mesaconate => ADP + Orthophosphate + Mesaconyl Coenzyme A  (mitochondrion)
   Genes: Suclg1 and Sucla2